One carbon pool by folate in Ligilactobacillus aviarius
Subsystem of Lactobacillus aviarius strain UMNLAv13 (Tjmoutinho/Lactobacillus), a genome-scale metabolic model of Ligilactobacillus aviarius. It holds 10 reactions and 6 genes.
The model file names no subsystems; reactions are grouped by the subsystem or pathway that their identifiers have in BiGG, VMH, KEGG or MetaCyc, so a group may be only a fragment of its pathway.

1. 5,10-methylenetetrahydrofolate:NADP+ oxidoreductase (rxn00907_c), EC 1.5.1.5
   NADP + 5-10-Methylenetetrahydrofolate ⇌ NADPH + 5-10-Methenyltetrahydrofolate  (cytosol)
   Genes: 1606__SBML_DOT=SBML_DOT__peg_._706 and 1606__SBML_DOT=SBML_DOT__peg_._706

2. 5,10-Methenyltetrahydrofolate 5-hydrolase(decyclizing) (rxn01211_c), EC 3.5.4.9
   H2O + 5-10-Methenyltetrahydrofolate ⇌ H+ + 10-Formyltetrahydrofolate  (cytosol)
   Genes: 1606__SBML_DOT=SBML_DOT__peg_._451 or (1606__SBML_DOT=SBML_DOT__peg_._706 and 1606__SBML_DOT=SBML_DOT__peg_._706)

3. Formate:tetrahydrofolate ligase (ADP-forming) (rxn00690_c), EC 6.3.4.3
   ATP + Formate + Tetrahydrofolate ⇌ ADP + Phosphate + 10-Formyltetrahydrofolate  (cytosol)
   Genes: 1606__SBML_DOT=SBML_DOT__peg_._451

4. rxn03005 (rxn03005_c), EC 2.1.2.2
   2 H+ + Tetrahydrofolate + N-Formyl-GAR ⇌ H2O + 5-10-Methenyltetrahydrofolate + GAR  (cytosol)
   Genes: 1606__SBML_DOT=SBML_DOT__peg_._448

5. S-Aminomethyldihydrolipoylprotein:(6S)-tetrahydrofolate aminomethyltransferase (ammonia-forming) (rxn01652_c), EC 2.1.2.10
   H2O + 5-10-Methenyltetrahydrofolate ⇌ H+ + 5-Formyltetrahydrofolate  (cytosol)
   Genes: 1606__SBML_DOT=SBML_DOT__peg_._448

6. 5-Formyltetrahydrofolate:L-glutamate N-formiminotransferase (rxn02283_c), EC 2.1.2.5
   L-Glutamate + 5-Formyltetrahydrofolate ⇌ H+ + Tetrahydrofolate + N-Formyl-L-glutamate  (cytosol)
   Genes: 1606__SBML_DOT=SBML_DOT__peg_._926

7. 5,6,7,8-Tetrahydrofolate:NADP+ oxidoreductase (rxn00686_c), EC 1.5.1.3
   NADP + Tetrahydrofolate ⇌ NADPH + H+ + Dihydrofolate  (cytosol)
   Genes: 1606__SBML_DOT=SBML_DOT__peg_._1507

8. Dihydrofolate:NADP+ oxidoreductase (rxn01602_c), EC 1.5.1.3
   NADP + Dihydrofolate ⇌ NADPH + H+ + Folate  (cytosol)
   Genes: 1606__SBML_DOT=SBML_DOT__peg_._1507

9. 5-Formyltetrahydrofolate cyclo-ligase (ADP-forming) (rxn01653_c), EC 6.3.3.2
   ATP + 5-Formyltetrahydrofolate → ADP + Phosphate + 5-10-Methenyltetrahydrofolate  (cytosol)
   Genes: 1606__SBML_DOT=SBML_DOT__peg_._1403

10. 5-methyltetrahydrofolate:NADP+ oxidoreductase (rxn00910_c), EC 1.5.1.20
   NADPH + H+ + 5-10-Methylenetetrahydrofolate → NADP + 5-Methyltetrahydrofolate  (cytosol)